A KEGG organism pathway
Organism: Bacillus thuringiensis serovar finitimus YBT-020 (Prokaryotes > Bacteria > Bacilli > Bacillus) (part 3 of 3)
The steps and any description are KEGG's general ones. This genome's genes are matched to them by orthology.

Further reactions
- L-Ornithine <=> L-Glutamate 5-semialdehyde. L-Ornithine + 2-Oxoglutarate <=> L-Glutamate 5-semialdehyde + L-Glutamate (R00667, EC 2.6.1.13). Catalysed by ornithine--oxo-acid transaminase: rocD (YBT020_06410).
- L-Glutamate 5-semialdehyde <=> L-Glutamyl 5-phosphate. L-Glutamate 5-semialdehyde + Orthophosphate + NADP+ <=> L-Glutamyl 5-phosphate + NADPH + H+ (R03313, EC 1.2.1.41). Catalysed by glutamate-5-semialdehyde dehydrogenase: proA (YBT020_14880).
- N-Acetyl-L-glutamate 5-semialdehyde <=> N-Acetyl-L-glutamate 5-phosphate. N-Acetyl-L-glutamate 5-semialdehyde + Orthophosphate + NADP+ <=> N-Acetyl-L-glutamate 5-phosphate + NADPH + H+ (R03443, EC 1.2.1.38). Catalysed by N-acetyl-gamma-glutamyl-phosphate reductase: argC (YBT020_20355).
- S-Adenosylmethioninamine + Putrescine <=> Spermidine. S-Adenosylmethioninamine + Putrescine <=> 5'-Methylthioadenosine + Spermidine (R01920, EC 2.5.1.16). Catalysed by spermidine synthase: speE (YBT020_25975), YBT020_26780.
- sn-Glycerol 3-phosphate <=> Glycerone phosphate. sn-Glycerol 3-phosphate + NAD+ <=> Glycerone phosphate + NADH + H+ (R00842, EC 1.1.1.94). Catalysed by glycerol-3-phosphate dehydrogenase (NAD(P)+): gpsA (YBT020_08175).
- sn-Glycerol 3-phosphate <=> Glycerone phosphate. sn-Glycerol 3-phosphate + NADP+ <=> Glycerone phosphate + NADPH + H+ (R00844, EC 1.1.1.94). Catalysed by glycerol-3-phosphate dehydrogenase (NAD(P)+): gpsA.
- sn-Glycerol 3-phosphate <=> Glycerone phosphate. sn-Glycerol 3-phosphate + FAD <=> Glycerone phosphate + FADH2 (R00848, EC 1.1.5.3). Catalysed by glycerol-3-phosphate dehydrogenase: YBT020_05735.
- sn-Glycerol 3-phosphate <=> 1-Acyl-sn-glycerol 3-phosphate. Acyl phosphate + sn-Glycerol 3-phosphate <=> 1-Acyl-sn-glycerol 3-phosphate + Orthophosphate (R12241, EC 2.3.1.275). Catalysed by acyl phosphate:glycerol-3-phosphate acyltransferase: YBT020_17655.
- D-Ribulose 5-phosphate <=> D-Xylulose 5-phosphate (R01529, EC 5.1.3.1). Catalysed by ribulose-phosphate 3-epimerase: YBT020_18950.
- 2-Polyprenyl-6-methoxy-1,4-benzoquinone <=> 2-Polyprenyl-3-methyl-6-methoxy-1,4-benzoquinone. 2-Polyprenyl-6-methoxy-1,4-benzoquinone + S-Adenosyl-L-methionine <=> 2-Polyprenyl-3-methyl-6-methoxy-1,4-benzoquinone + S-Adenosyl-L-homocysteine (R08774). Catalysed by demethylmenaquinone methyltransferase / 2-methoxy-6-polyprenyl-1,4-benzoquinol methylase: ubiE.
- D-Fructose 6-phosphate <=> D-Fructose 1,6-bisphosphate. ATP + D-Fructose 6-phosphate <=> ADP + D-Fructose 1,6-bisphosphate (R00756, EC 2.7.1.11). Catalysed by 6-phosphofructokinase 1: YBT020_22615.
- D-Fructose 1,6-bisphosphate <=> Glycerone phosphate + D-Glyceraldehyde 3-phosphate (R01068, EC 4.1.2.13). Catalysed by fructose-bisphosphate aldolase, class II: YBT020_26615.
- D-Glyceraldehyde 3-phosphate <=> Glycerone phosphate (R01015, EC 5.3.1.1). Catalysed by triosephosphate isomerase (TIM): tpiA (YBT020_25365).
- D-Glyceraldehyde 3-phosphate <=> 3-Phospho-D-glyceroyl phosphate. D-Glyceraldehyde 3-phosphate + Orthophosphate + NAD+ <=> 3-Phospho-D-glyceroyl phosphate + NADH + H+ (R01061, EC 1.2.1.12, 1.2.1.59). Catalysed by glyceraldehyde 3-phosphate dehydrogenase (phosphorylating): YBT020_25375; glyceraldehyde-3-phosphate dehydrogenase (NAD(P)+) (phosphorylating): YBT020_22535.
- D-Glyceraldehyde 3-phosphate <=> 3-Phospho-D-glyceroyl phosphate. D-Glyceraldehyde 3-phosphate + Orthophosphate + NADP+ <=> 3-Phospho-D-glyceroyl phosphate + NADPH + H+ (R01063, EC 1.2.1.59). Catalysed by glyceraldehyde-3-phosphate dehydrogenase (NAD(P)+) (phosphorylating): YBT020_22535.
- D-Glyceraldehyde 3-phosphate + D-Fructose 6-phosphate <=> D-Erythrose 4-phosphate + D-Xylulose 5-phosphate. D-Fructose 6-phosphate + D-Glyceraldehyde 3-phosphate <=> D-Erythrose 4-phosphate + D-Xylulose 5-phosphate (R01067, EC 2.2.1.1). Catalysed by transketolase: YBT020_16665, YBT020_18070.
- D-Glyceraldehyde 3-phosphate + Sedoheptulose 7-phosphate <=> D-Xylulose 5-phosphate + D-Ribose 5-phosphate. Sedoheptulose 7-phosphate + D-Glyceraldehyde 3-phosphate <=> D-Ribose 5-phosphate + D-Xylulose 5-phosphate (R01641, EC 2.2.1.1). Catalysed by transketolase: YBT020_16665, YBT020_18070.
- D-Ribose 5-phosphate <=> 5-Phospho-alpha-D-ribose 1-diphosphate. ATP + D-Ribose 5-phosphate <=> AMP + 5-Phospho-alpha-D-ribose 1-diphosphate (R01049, EC 2.7.6.1). Catalysed by ribose-phosphate pyrophosphokinase: YBT020_00235.
- D-Ribose 5-phosphate <=> D-Ribulose 5-phosphate (R01056, EC 5.3.1.6). Catalysed by ribose 5-phosphate isomerase A: YBT020_13940; ribose 5-phosphate isomerase B: YBT020_26515.
- D-Glyceraldehyde 3-phosphate + Sedoheptulose 7-phosphate <=> D-Erythrose 4-phosphate + D-Fructose 6-phosphate. Sedoheptulose 7-phosphate + D-Glyceraldehyde 3-phosphate <=> D-Erythrose 4-phosphate + D-Fructose 6-phosphate (R08575, EC 2.2.1.2). Catalysed by transaldolase: YBT020_03620, YBT020_16655.
- D-Fructose 6-phosphate <=> D-Fructose 1,6-bisphosphate. D-Fructose 1,6-bisphosphate + H2O <=> D-Fructose 6-phosphate + Orthophosphate (R00762, EC 3.1.3.11). Catalysed by fructose-1,6-bisphosphatase II: YBT020_24620, glpX (YBT020_26600).
- 2-Oxoadipate <=> Glutaryl-CoA. 2-Oxoadipate + CoA + NAD+ <=> Glutaryl-CoA + CO2 + NADH + H+ (R01933, EC 1.2.1.-). Catalysed by dihydrolipoyl dehydrogenase: acoL, YBT020_19510, YBT020_20510; 2-oxoglutarate dehydrogenase E2 component (dihydrolipoamide succinyltransferase): YBT020_06945.
- Indole <=> L-Tryptophan. L-Serine + Indole <=> L-Tryptophan + H2O (R00674, EC 4.2.1.20). Catalysed by tryptophan synthase alpha chain: trpA; tryptophan synthase beta chain: YBT020_06865.
- S-Adenosyl-L-methionine <=> S-Adenosylmethioninamine. S-Adenosyl-L-methionine + H+ <=> S-Adenosylmethioninamine + CO2 (R00178, EC 4.1.1.50). Catalysed by S-adenosylmethionine decarboxylase: YBT020_22530, YBT020_25980.
- 2,3,4,5-Tetrahydrodipicolinate <=> N-Acetyl-L-2-amino-6-oxopimelate. 2,3,4,5-Tetrahydrodipicolinate + Acetyl-CoA + H2O <=> N-Acetyl-L-2-amino-6-oxopimelate + CoA (R04364, EC 2.3.1.89). Catalysed by tetrahydrodipicolinate N-acetyltransferase: YBT020_19570.
- L-Arginine <=> Urea + L-Ornithine. L-Arginine + H2O <=> L-Ornithine + Urea (R00551, EC 3.5.3.1). Catalysed by arginase: YBT020_00760.
- L-Arginine <=> Agmatine. L-Arginine <=> Agmatine + CO2 (R00566, EC 4.1.1.19). Catalysed by arginine decarboxylase: YBT020_19470.
- Agmatine <=> Putrescine. Agmatine + H2O <=> Putrescine + Urea (R01157, EC 3.5.3.11). Catalysed by agmatinase: YBT020_26775.
- Propanoyl-CoA <=> (S)-Methylmalonyl-CoA. ATP + Propanoyl-CoA + HCO3- <=> ADP + Orthophosphate + (S)-Methylmalonyl-CoA (R01859, EC 6.4.1.3). Catalysed by propionyl-CoA carboxylase beta subunit: YBT020_25645.
- Prephenate <=> 3-(4-Hydroxyphenyl)pyruvate. Prephenate + NAD+ <=> 3-(4-Hydroxyphenyl)pyruvate + CO2 + NADH + H+ (R01728, EC 1.3.1.12). Catalysed by prephenate dehydrogenase: YBT020_14730.
- Isocitrate <=> Oxalosuccinate. Isocitrate + NADP+ <=> Oxalosuccinate + NADPH + H+ (R01899, EC 1.1.1.42). Catalysed by isocitrate dehydrogenase: YBT020_22585.
- Oxalosuccinate <=> 2-Oxoglutarate. Oxalosuccinate <=> 2-Oxoglutarate + CO2 (R00268, EC 1.1.1.42). Catalysed by isocitrate dehydrogenase: YBT020_22585.
- (S)-Malate <=> Oxaloacetate. (S)-Malate + Quinone <=> Oxaloacetate + Hydroquinone (R00361, EC 1.1.5.4). Catalysed by malate dehydrogenase (quinone): YBT020_14805.
- (S)-Malate <=> Fumarate. (S)-Malate <=> Fumarate + H2O (R01082, EC 4.2.1.2). Catalysed by fumarate hydratase, class I: YBT020_02670; fumarate hydratase, class II: fumC (YBT020_09240).
- D-Glucose 1-phosphate <=> alpha-D-Glucose 6-phosphate (R00959, EC 5.4.2.2). Catalysed by phosphoglucomutase: YBT020_24160.
- alpha-D-Glucose 6-phosphate <=> beta-D-Glucose 6-phosphate (R02739, EC 5.3.1.9). Catalysed by glucose-6-phosphate isomerase: pgi (YBT020_24055).
- beta-D-Glucose 6-phosphate <=> D-Glucono-1,5-lactone 6-phosphate. beta-D-Glucose 6-phosphate + NADP+ <=> D-Glucono-1,5-lactone 6-phosphate + NADPH + H+ (R02736, EC 1.1.1.363, 1.1.1.49). Catalysed by glucose-6-phosphate 1-dehydrogenase: YBT020_16670.
- D-Glucono-1,5-lactone 6-phosphate <=> 6-Phospho-D-gluconate. D-Glucono-1,5-lactone 6-phosphate + H2O <=> 6-Phospho-D-gluconate (R02035, EC 3.1.1.31). Catalysed by 6-phosphogluconolactonase: YBT020_16640.
- 6-Phospho-D-gluconate <=> D-Ribulose 5-phosphate. 6-Phospho-D-gluconate + NADP+ <=> D-Ribulose 5-phosphate + CO2 + NADPH + H+ (R01528, EC 1.1.1.44). Catalysed by 6-phosphogluconate dehydrogenase: YBT020_00820, YBT020_16660.
- 6-Phospho-D-gluconate <=> D-Ribulose 5-phosphate. 6-Phospho-D-gluconate + NAD+ <=> D-Ribulose 5-phosphate + CO2 + NADH + H+ (R10221, EC 1.1.1.343). Catalysed by 6-phosphogluconate dehydrogenase: YBT020_00820, YBT020_16660.
- beta-D-Glucose 6-phosphate <=> D-Glucono-1,5-lactone 6-phosphate. beta-D-Glucose 6-phosphate + NAD+ <=> D-Glucono-1,5-lactone 6-phosphate + NADH + H+ (R10907, EC 1.1.1.363). Catalysed by glucose-6-phosphate 1-dehydrogenase: YBT020_16670.
- alpha-D-Glucose 6-phosphate <=> beta-D-Fructose 6-phosphate (R02740, EC 5.3.1.9). Catalysed by glucose-6-phosphate isomerase: pgi.
- alpha-D-Glucose 6-phosphate <=> D-Fructose 6-phosphate (R13199, EC 5.3.1.9). Catalysed by glucose-6-phosphate isomerase: pgi.
- D-Glucose 1-phosphate <=> D-Glucose 6-phosphate (R08639, EC 5.4.2.2). Catalysed by phosphoglucomutase: YBT020_24160.
- D-Glucose 6-phosphate <=> D-Glucose. ATP + D-Glucose <=> ADP + D-Glucose 6-phosphate (R00299, EC 2.7.1.2). Catalysed by glucokinase: YBT020_10415, YBT020_21005.
- D-Gluconic acid <=> 6-Phospho-D-gluconate. ATP + D-Gluconic acid <=> ADP + 6-Phospho-D-gluconate (R01737, EC 2.7.1.12). Catalysed by gluconokinase: YBT020_00810, YBT020_16645.
- D-Glucose 6-phosphate <=> D-Fructose 6-phosphate (R00771, EC 5.3.1.9). Catalysed by glucose-6-phosphate isomerase: pgi.
- 1D-myo-Inositol 3-phosphate <=> myo-Inositol. 1D-myo-Inositol 3-phosphate + H2O <=> myo-Inositol + Orthophosphate (R01187, EC 3.1.3.25). Catalysed by myo-inositol-1(or 4)-monophosphatase: YBT020_19450.
- Starch <=> D-Glucose 1-phosphate. Starch + Orthophosphate <=> Amylose + D-Glucose 1-phosphate (R02111, EC 2.4.1.1). Catalysed by glycogen phosphorylase: YBT020_23995; pullulanase: YBT020_13650, YBT020_23140.
- Starch <=> Maltose + Dextrin. Starch <=> Dextrin + Maltose (R02112, EC 3.2.1.133). Catalysed by cyclomaltodextrinase / maltogenic alpha-amylase / neopullulanase: YBT020_19745.
- Maltodextrin <=> Maltose. Maltodextrin + H2O <=> Maltose (R11262, EC 3.2.1.133). Catalysed by cyclomaltodextrinase / maltogenic alpha-amylase / neopullulanase: YBT020_19745.
- L-Homoserine <=> O-Succinyl-L-homoserine. Succinyl-CoA + L-Homoserine <=> CoA + O-Succinyl-L-homoserine (R01777, EC 2.3.1.46). Catalysed by homoserine O-acetyltransferase/O-succinyltransferase: YBT020_23300; homoserine O-succinyltransferase/O-acetyltransferase: YBT020_26955.
- O-Succinyl-L-homoserine <=> Succinate + L-Cystathionine. O-Succinyl-L-homoserine + L-Cysteine <=> L-Cystathionine + Succinate (R03260, EC 2.5.1.48). Catalysed by cystathionine gamma-synthase: YBT020_20970.
- Succinate <=> Succinyl-CoA. ATP + Succinate + CoA <=> ADP + Orthophosphate + Succinyl-CoA (R00405, EC 6.2.1.5). Catalysed by succinyl-CoA synthetase alpha subunit: YBT020_18820; succinyl-CoA synthetase beta subunit: sucC (YBT020_18825).
- Succinate <=> Fumarate. Quinone + Succinate <=> Hydroquinone + Fumarate (R02164, EC 1.3.5.1). Catalysed by succinate dehydrogenase flavoprotein subunit: sdhA (YBT020_22205); succinate dehydrogenase iron-sulfur subunit: sdhB (YBT020_22200); succinate dehydrogenase cytochrome b subunit: YBT020_22210.
- Succinate <=> Succinyl-CoA. Succinyl-CoA + Acetate <=> Acetyl-CoA + Succinate (R10343, EC 2.8.3.18). Catalysed by succinyl-CoA:acetate CoA-transferase: YBT020_09730.
- L-Threonine <=> Glycine. L-Threonine <=> Glycine + Acetaldehyde (R00751, EC 4.1.2.48). Catalysed by threonine aldolase: YBT020_25565.
- L-Threonine <=> 2-Oxobutanoate. L-Threonine <=> 2-Oxobutanoate + Ammonia (R00996, EC 4.3.1.19). Catalysed by threonine dehydratase: YBT020_09680, YBT020_12495.
- Penicillin <=> 6-Aminopenicillanate. Penicillin + H2O <=> Carboxylate + 6-Aminopenicillanate (R02170, EC 3.5.1.11). Catalysed by penicillin G amidase: YBT020_16150; penicillin V amidase: YBT020_18465.
- Penicillin <=> Penicilloic acid. Penicillin + H2O <=> Penicilloic acid (R06363, EC 3.5.2.6). Catalysed by beta-lactamase class A: YBT020_12650.
- Fe-coproporphyrin III <=> Coproporphyrin III. Fe-coproporphyrin III + 2 H+ <=> Coproporphyrin III + Fe2+ (R11329, EC 4.99.1.9). Catalysed by protoporphyrin/coproporphyrin ferrochelatase: YBT020_06055, YBT020_06430.
- Aminofructose 6-phosphate <=> Iminoerythrose 4-phosphate. Aminofructose 6-phosphate + D-Ribose 5-phosphate <=> Iminoerythrose 4-phosphate + Sedoheptulose 7-phosphate (R06590, EC 2.2.1.1). Catalysed by transketolase: YBT020_16665, YBT020_18070.
- AMP <=> ADP. ATP + AMP <=> 2 ADP (R00127, EC 2.7.4.3). Catalysed by adenylate kinase: adk (YBT020_00645).
- IMP <=> 1-(5'-Phosphoribosyl)-5-formamido-4-imidazolecarboxamide. IMP + H2O <=> 1-(5'-Phosphoribosyl)-5-formamido-4-imidazolecarboxamide (R01127, EC 3.5.4.10). Catalysed by phosphoribosylaminoimidazolecarboxamide formyltransferase / IMP cyclohydrolase: purH (YBT020_01530).
- IMP <=> Xanthosine 5'-phosphate. IMP + NAD+ + H2O <=> Xanthosine 5'-phosphate + NADH + H+ (R01130, EC 1.1.1.205). Catalysed by IMP dehydrogenase: YBT020_00045.
- Xanthosine 5'-phosphate <=> Xanthine. Xanthosine 5'-phosphate + Diphosphate <=> Xanthine + 5-Phospho-alpha-D-ribose 1-diphosphate (R02142, EC 2.4.2.22, 2.4.2.8). Catalysed by hypoxanthine phosphoribosyltransferase: YBT020_00305, YBT020_23785; xanthine phosphoribosyltransferase: YBT020_08490.
- Xanthosine 5'-phosphate <=> Xanthosine. Xanthosine 5'-phosphate + H2O <=> Xanthosine + Orthophosphate (R02719, EC 3.1.3.5). Catalysed by 5'-nucleotidase: YBT020_20200.
- Xanthosine <=> Xanthine. Xanthosine + H2O <=> Xanthine + D-Ribose (R02143, EC 3.2.2.1). Catalysed by purine nucleosidase: YBT020_14445, YBT020_17390, YBT020_25350.
- Xanthosine <=> Xanthine. Xanthosine + Orthophosphate <=> Xanthine + alpha-D-Ribose 1-phosphate (R02297, EC 2.4.2.1). Catalysed by purine-nucleoside phosphorylase: YBT020_20130; purine-nucleoside phosphorylase: deoD (YBT020_07965).
- L-Asparagine <=> L-Aspartate. ATP + L-Aspartate + Ammonia <=> AMP + Diphosphate + L-Asparagine (R00483, EC 6.3.1.1). Catalysed by aspartate--ammonia ligase: YBT020_09450.
- L-Asparagine <=> L-Aspartate. L-Asparagine + H2O <=> L-Aspartate + Ammonia (R00485, EC 3.5.1.1). Catalysed by L-asparaginase: YBT020_08125, YBT020_15490.
- Sulfate <=> Adenylyl sulfate. ATP + Sulfate <=> Diphosphate + Adenylyl sulfate (R00529, EC 2.7.7.4). Catalysed by sulfate adenylyltransferase: sat (YBT020_07760).
- L-Asparagine <=> L-Aspartate. ATP + L-Aspartate + L-Glutamine + H2O <=> AMP + Diphosphate + L-Asparagine + L-Glutamate (R00578, EC 6.3.5.4). Catalysed by asparagine synthase (glutamine-hydrolysing): YBT020_06425, YBT020_09185, YBT020_11530.
- N-Acetylornithine <=> L-Ornithine. N-Acetylornithine + H2O <=> Acetate + L-Ornithine (R00669, EC 3.5.1.16). Catalysed by acetylornithine deacetylase: YBT020_11745.
- (S)-Lactate <=> Pyruvate. (S)-Lactate + NAD+ <=> Pyruvate + NADH + H+ (R00703, EC 1.1.1.27). Catalysed by L-lactate dehydrogenase: ldh (YBT020_09985), ldh (YBT020_24030), ldh (YBT020_24805).
- Ethanol <=> Acetaldehyde. Ethanol + NAD+ <=> Acetaldehyde + NADH + H+ (R00754, EC 1.1.1.1). Catalysed by alcohol dehydrogenase: YBT020_11385; S-(hydroxymethyl)glutathione dehydrogenase / alcohol dehydrogenase: YBT020_15475; acetaldehyde dehydrogenase / alcohol dehydrogenase: YBT020_21530; alcohol dehydrogenase, propanol-preferring: YBT020_11610.
- 5-Phosphoribosylamine <=> 5-Phospho-alpha-D-ribose 1-diphosphate. 5-Phosphoribosylamine + Diphosphate + L-Glutamate <=> L-Glutamine + 5-Phospho-alpha-D-ribose 1-diphosphate + H2O (R01072, EC 2.4.2.14). Catalysed by amidophosphoribosyltransferase: YBT020_01515.
- L-Leucine <=> 4-Methyl-2-oxopentanoate. L-Leucine + H2O + NAD+ <=> 4-Methyl-2-oxopentanoate + Ammonia + NADH + H+ (R01088, EC 1.4.1.9). Catalysed by leucine dehydrogenase: YBT020_20520.
- L-Leucine <=> 4-Methyl-2-oxopentanoate. L-Leucine + 2-Oxoglutarate <=> 4-Methyl-2-oxopentanoate + L-Glutamate (R01090, EC 2.6.1.42). Catalysed by branched-chain amino acid aminotransferase: YBT020_07630, YBT020_09655.
- Butanoyl-CoA <=> Crotonoyl-CoA. Butanoyl-CoA + FAD <=> FADH2 + Crotonoyl-CoA (R01175, EC 1.3.8.1). Catalysed by butyryl-CoA dehydrogenase: YBT020_26645.
- beta-D-Glucose <=> beta-D-Glucose 6-phosphate. ATP + beta-D-Glucose <=> ADP + beta-D-Glucose 6-phosphate (R01600, EC 2.7.1.2). Catalysed by glucokinase: YBT020_10415, YBT020_21005.
- Apo-[acyl-carrier protein] <=> Acyl-carrier protein. CoA + Apo-[acyl-carrier protein] <=> Adenosine 3',5'-bisphosphate + Acyl-carrier protein (R01625, EC 2.7.8.7). Catalysed by holo-[acyl-carrier protein] synthase: acpS (YBT020_01285).
- alpha-D-Glucose <=> alpha-D-Glucose 6-phosphate. ATP + alpha-D-Glucose <=> ADP + alpha-D-Glucose 6-phosphate (R01786, EC 2.7.1.2). Catalysed by glucokinase: YBT020_10415, YBT020_21005.
- N-Acetylornithine <=> N-Acetyl-L-glutamate 5-semialdehyde. N-Acetylornithine + 2-Oxoglutarate <=> N-Acetyl-L-glutamate 5-semialdehyde + L-Glutamate (R02283, EC 2.6.1.11). Catalysed by acetylornithine/N-succinyldiaminopimelate aminotransferase: rocD (YBT020_05270), YBT020_15045, argD (YBT020_20340).
- N6-Acetyl-LL-2,6-diaminoheptanedioate <=> LL-2,6-Diaminoheptanedioate. N6-Acetyl-LL-2,6-diaminoheptanedioate + H2O <=> Acetate + LL-2,6-Diaminoheptanedioate (R02733, EC 3.5.1.47). Catalysed by N-acetyldiaminopimelate deacetylase: YBT020_19565.
- (R,R)-Butane-2,3-diol <=> (R)-Acetoin. (R,R)-Butane-2,3-diol + NAD+ <=> (R)-Acetoin + NADH + H+ (R02946, EC 1.1.1.4). Catalysed by (R,R)-butanediol dehydrogenase / meso-butanediol dehydrogenase / diacetyl reductase: YBT020_03640, YBT020_15655.
- (S)-3-Hydroxybutanoyl-CoA <=> Crotonoyl-CoA. (S)-3-Hydroxybutanoyl-CoA <=> Crotonoyl-CoA + H2O (R03026, EC 4.2.1.150). Catalysed by short-chain-enoyl-CoA hydratase: YBT020_12710.
- (S)-2-Methylbutanoyl-CoA <=> 2-Methylbut-2-enoyl-CoA. (S)-2-Methylbutanoyl-CoA + Acceptor <=> 2-Methylbut-2-enoyl-CoA + Reduced acceptor (R03172, EC 1.3.8.1). Catalysed by butyryl-CoA dehydrogenase: YBT020_26645.
- Links (S)-2-Methylbutanoyl-CoA and CoA. (S)-2-Methylbutanoyl-CoA + Enzyme N6-(dihydrolipoyl)lysine <=> CoA + [Dihydrolipoyllysine-residue (2-methylpropanoyl)transferase] S-(2-methylbutanoyl)dihydrolipoyllysine (R03174, EC 2.3.1.168). Catalysed by 2-oxoisovalerate dehydrogenase E2 component (dihydrolipoyl transacylase): YBT020_20495.
- 5-Phosphoribosylamine <=> 5'-Phosphoribosylglycinamide. ATP + 5-Phosphoribosylamine + Glycine <=> ADP + Orthophosphate + 5'-Phosphoribosylglycinamide (R04144, EC 6.3.4.13). Catalysed by phosphoribosylamine---glycine ligase: YBT020_01535.
- 5'-Phosphoribosylglycinamide <=> 5'-Phosphoribosyl-N-formylglycinamide. 10-Formyltetrahydrofolate + 5'-Phosphoribosylglycinamide <=> Tetrahydrofolate + 5'-Phosphoribosyl-N-formylglycinamide (R04325, EC 2.1.2.2). Catalysed by phosphoribosylglycinamide formyltransferase 1: purN (YBT020_01525).
- 5'-Phosphoribosyl-N-formylglycinamide <=> 2-(Formamido)-N1-(5'-phosphoribosyl)acetamidine. ATP + 5'-Phosphoribosyl-N-formylglycinamide + L-Glutamine + H2O <=> ADP + Orthophosphate + 2-(Formamido)-N1-(5'-phosphoribosyl)acetamidine + L-Glutamate (R04463, EC 6.3.5.3). Catalysed by phosphoribosylformylglycinamidine synthase subunit PurS: YBT020_01500; phosphoribosylformylglycinamidine synthase subunit PurQ / glutaminase: YBT020_01505; phosphoribosylformylglycinamidine synthase subunit PurL: YBT020_01510.
- 2-(Formamido)-N1-(5'-phosphoribosyl)acetamidine <=> Aminoimidazole ribotide. ATP + 2-(Formamido)-N1-(5'-phosphoribosyl)acetamidine <=> ADP + Orthophosphate + Aminoimidazole ribotide (R04208, EC 6.3.3.1). Catalysed by phosphoribosylformylglycinamidine cyclo-ligase: YBT020_01520.
- Aminoimidazole ribotide <=> 5-Carboxyamino-1-(5-phospho-D-ribosyl)imidazole. ATP + Aminoimidazole ribotide + HCO3- <=> ADP + Orthophosphate + 5-Carboxyamino-1-(5-phospho-D-ribosyl)imidazole (R07404, EC 6.3.4.18). Catalysed by 5-(carboxyamino)imidazole ribonucleotide synthase: YBT020_01485.
- 5-Carboxyamino-1-(5-phospho-D-ribosyl)imidazole <=> 1-(5-Phospho-D-ribosyl)-5-amino-4-imidazolecarboxylate (R07405, EC 5.4.99.18). Catalysed by 5-(carboxyamino)imidazole ribonucleotide mutase: YBT020_01480.
- 1-(5-Phospho-D-ribosyl)-5-amino-4-imidazolecarboxylate <=> 1-(5'-Phosphoribosyl)-5-amino-4-(N-succinocarboxamide)-imidazole. ATP + 1-(5-Phospho-D-ribosyl)-5-amino-4-imidazolecarboxylate + L-Aspartate <=> ADP + Orthophosphate + 1-(5'-Phosphoribosyl)-5-amino-4-(N-succinocarboxamide)-imidazole (R04591, EC 6.3.2.6). Catalysed by phosphoribosylaminoimidazole-succinocarboxamide synthase: YBT020_01495.
- 1-(5'-Phosphoribosyl)-5-amino-4-(N-succinocarboxamide)-imidazole <=> 1-(5'-Phosphoribosyl)-5-amino-4-imidazolecarboxamide. 1-(5'-Phosphoribosyl)-5-amino-4-(N-succinocarboxamide)-imidazole <=> Fumarate + 1-(5'-Phosphoribosyl)-5-amino-4-imidazolecarboxamide (R04559, EC 4.3.2.2). Catalysed by adenylosuccinate lyase: YBT020_01490.
- 1-(5'-Phosphoribosyl)-5-amino-4-imidazolecarboxamide <=> 1-(5'-Phosphoribosyl)-5-formamido-4-imidazolecarboxamide. 10-Formyltetrahydrofolate + 1-(5'-Phosphoribosyl)-5-amino-4-imidazolecarboxamide <=> Tetrahydrofolate + 1-(5'-Phosphoribosyl)-5-formamido-4-imidazolecarboxamide (R04560, EC 2.1.2.3). Catalysed by phosphoribosylaminoimidazolecarboxamide formyltransferase / IMP cyclohydrolase: purH.
- N6-Acetyl-LL-2,6-diaminoheptanedioate <=> N-Acetyl-L-2-amino-6-oxopimelate. N6-Acetyl-LL-2,6-diaminoheptanedioate + 2-Oxoglutarate <=> N-Acetyl-L-2-amino-6-oxopimelate + L-Glutamate (R04467, EC 2.6.1.-). Catalysed by aminotransferase: YBT020_19720.
- 2-Octaprenyl-6-methoxy-1,4-benzoquinone <=> 2-Octaprenyl-3-methyl-6-methoxy-1,4-benzoquinone. 2-Octaprenyl-6-methoxy-1,4-benzoquinone + S-Adenosyl-L-methionine <=> 2-Octaprenyl-3-methyl-6-methoxy-1,4-benzoquinone + S-Adenosyl-L-homocysteine (R04990). Catalysed by demethylmenaquinone methyltransferase / 2-methoxy-6-polyprenyl-1,4-benzoquinol methylase: ubiE.
- meso-2,3-Butanediol <=> (S)-Acetoin. meso-2,3-Butanediol + NAD+ <=> (S)-Acetoin + NADH + H+ (R10504, EC 1.1.1.-). Catalysed by (R,R)-butanediol dehydrogenase / meso-butanediol dehydrogenase / diacetyl reductase: YBT020_03640, YBT020_15655.
- Links Sinigrin and Sinigrin-6-phosphate. Sinigrin + Protein N(pi)-phospho-L-histidine <=> Sinigrin-6-phosphate + Protein histidine (R13791, EC 2.7.1.-). Catalysed by beta-glucoside PTS system EIICBA component: YBT020_05060.
- UDP-glucose <=> D-Glucose 1-phosphate. UTP + D-Glucose 1-phosphate <=> Diphosphate + UDP-glucose (R00289, EC 2.7.7.9). Catalysed by UTP--glucose-1-phosphate uridylyltransferase: YBT020_24155, YBT020_26295.
- D-Fructose <=> D-Fructose 6-phosphate. ATP + D-Fructose <=> ADP + D-Fructose 6-phosphate (R00760, EC 2.7.1.4). Catalysed by fructokinase: YBT020_04050.
- Sucrose <=> D-Fructose. Sucrose + H2O <=> D-Fructose + D-Glucose (R00801, EC 3.2.1.20, 3.2.1.26). Catalysed by alpha-glucosidase: YBT020_02380; beta-fructofuranosidase: YBT020_04055.
- (S)-3-Methyl-2-oxopentanoic acid + Enzyme N6-(lipoyl)lysine <=> [Dihydrolipoyllysine-residue (2-methylpropanoyl)transferase] S-(2-methylbutanoyl)dihydrolipoyllysine + CO2 (R04225, EC 1.2.4.4). Catalysed by 2-oxoisovalerate dehydrogenase E1 component subunit alpha: YBT020_20505; 2-oxoisovalerate dehydrogenase E1 component subunit beta: YBT020_20500.
- Enzyme N6-(dihydrolipoyl)lysine + NAD+ <=> Enzyme N6-(lipoyl)lysine + NADH + H+ (R07618, EC 1.8.1.4). Catalysed by dihydrolipoyl dehydrogenase: acoL, YBT020_19510, YBT020_20510.
- Sinigrin-6-phosphate + H2O <=> Allyl isothiocyanate + Sulfate + D-Glucose 6-phosphate (R13792, EC 3.2.1.86). Catalysed by 6-phospho-beta-glucosidase: YBT020_05065.

Other genes on the map
- YBT020_27155: nitric-oxide synthase [K00491; EC 1.14.14.47]
- YBT020_18910: putative phosphate acyltransferase [K03621; EC 2.3.1.274]

The pathway described above: Biosynthesis of secondary metabolites - Bacillus thuringiensis serovar finitimus YBT-020
KEGG pathway btf01110

Modules complete in this genome
- Lysine biosynthesis, DAP aminotransferase pathway, aspartate => lysine (M00527)
- Valine/isoleucine biosynthesis, pyruvate => valine / 2-oxobutanoate => isoleucine (M00019)
- Cysteine biosynthesis, serine => cysteine (M00021)
- Shikimate pathway, phosphoenolpyruvate + erythrose-4P => chorismate (M00022)
- Tryptophan biosynthesis, chorismate => tryptophan (M00023)
- Riboflavin biosynthesis, plants and bacteria, GTP => riboflavin/FMN/FAD (M00125)
- C10-C20 isoprenoid biosynthesis, bacteria (M00364)
- Histidine biosynthesis, PRPP => histidine (M00026)
- Glyoxylate cycle (M00012)
- Menaquinone biosynthesis, chorismate (+ polyprenyl-PP) => menaquinol (M00116)
- Pantothenate biosynthesis, valine/L-aspartate => pantothenate (M00119)
- Threonine biosynthesis, aspartate => homoserine => threonine (M00018)
- C5 isoprenoid biosynthesis, non-mevalonate pathway (M00096)
- Leucine biosynthesis, 2-oxoisovalerate => 2-oxoisocaproate (M00432)
- Siroheme biosynthesis, glutamyl-tRNA => siroheme (M00846)
- dTDP-L-Rha biosynthesis, Glc-1P => dTDP-L-Rha (M00793)

Related pathways
- Glycolysis / Gluconeogenesis; Citrate cycle (TCA cycle); Pentose phosphate pathway; Ascorbate and aldarate metabolism; Ubiquinone and other terpenoid-quinone biosynthesis; Arginine biosynthesis; Purine metabolism; Alanine, aspartate and glutamate metabolism; Glycine, serine and threonine metabolism; Monobactam biosynthesis; Cysteine and methionine metabolism; Valine, leucine and isoleucine degradation; Valine, leucine and isoleucine biosynthesis; Lysine biosynthesis; Penicillin and cephalosporin biosynthesis; Carbapenem biosynthesis; Histidine metabolism; Tryptophan metabolism; Phenylalanine, tyrosine and tryptophan biosynthesis; Novobiocin biosynthesis; Phosphonate and phosphinate metabolism; Cyanoamino acid metabolism; Starch and sucrose metabolism; Streptomycin biosynthesis; Polyketide sugar unit biosynthesis; Acarbose and validamycin biosynthesis; Glycerophospholipid metabolism; alpha-Linolenic acid metabolism; Glyoxylate and dicarboxylate metabolism; Butanoate metabolism; Riboflavin metabolism; Pantothenate and CoA biosynthesis; Porphyrin metabolism; Terpenoid backbone biosynthesis; Biosynthesis of various plant secondary metabolites; Biosynthesis of siderophore group nonribosomal peptides
